Common Pathway For Synthesis of Aromatic Compounds (DAHP synthase to chorismate)|Chorismate Synthesis in an organism or community that the file does not name
Subsystem of MEint14260Balanced (celawson87/reverseEcology), a genome-scale metabolic model of an organism or community that the file does not name. It holds 4 reactions and 4 genes.

1. Phosphoenolpyruvate:D-erythrose-4-phosphate, EC 2.5.1.54, 4.1.2.15
   H2O + Phosphoenolpyruvate + D-Erythrose4-phosphate → H+ + DAHP + Phosphate  (cytoplasm)
   Genes: unknown genes and kb|g.236131.CDS.857

2. 2-Dehydro-3-deoxy-D-arabino-heptonate 7-phosphate phosphate-lyase, EC 4.2.3.4, 4.6.1.3
   DAHP → H+ + 5-Dehydroquinate + Phosphate  (cytoplasm)
   Genes: kb|g.236131.CDS.1311

3. Phosphoenolpyruvate:3-phosphoshikimate, EC 2.5.1.19
   Phosphoenolpyruvate + 3-phosphoshikimate ⇌ H+ + Phosphate + 5-O--1-Carboxyvinyl-3-phosphoshikimate  (cytoplasm)
   Genes: kb|g.236131.CDS.255

4. Shikimate:NADP+ 5-oxidoreductase, EC 1.1.1.25, 1.1.1.282
   NADP + Shikimate ⇌ H+ + NADPH + 3-Dehydroshikimate  (cytoplasm)
   Genes: kb|g.236131.CDS.1314